Gut microbiome atlas model msp_1293: genome-scale metabolic model of Clostridiales bacterium UBA643 (metagenomic species pangenome msp_1293)
An automatically built model of a metagenomic species pangenome from the Human Gut Microbiome Atlas. It has no gene rules.

The model has 996 reactions, 1068 metabolites and 0 genes. Metabolites by compartment: cytosol 954, boundary 113, extracellularC 1.
The model file names no subsystems; reactions are grouped by the subsystem or pathway that their identifiers have in BiGG, VMH, KEGG or MetaCyc, so a group may be only a fragment of its pathway.

Subsystems (reactions, genes):
- Reactions with no subsystem: 273, 0
- Transport: 124, 0
- Exchange and demand reactions: 105, 0
- Purine metabolism: 46, 0
- Pyrimidine metabolism: 35, 0
- Fatty acid biosynthesis: 23, 0
- Porphyrin and chlorophyll metabolism: 22, 0
- Cysteine and methionine metabolism: 21, 0
- Arginine and proline metabolism: 18, 0
- Aminoacyl-tRNA biosynthesis: 16, 0
- Glycine, serine and threonine metabolism: 15, 0
- Alanine, aspartate and glutamate metabolism: 14, 0
- Lysine biosynthesis: 14, 0
- Glycolysis / Gluconeogenesis: 13, 0
- Terpenoid backbone biosynthesis: 13, 0
- Pantothenate and CoA biosynthesis: 10, 0
- Nicotinate and nicotinamide metabolism: 10, 0
- Folate biosynthesis: 10, 0
- Butanoate metabolism: 10, 0
- Valine, leucine and isoleucine biosynthesis: 10, 0
- Histidine metabolism: 9, 0
- Fatty Acid Degradation: 9, 0
- Glycerolipid metabolism: 8, 0
- Drug metabolism - other enzymes: 8, 0
- Amino sugar and nucleotide sugar metabolism: 7, 0
- Glyoxylate and dicarboxylate metabolism: 7, 0
- Propanoate metabolism: 7, 0
- One carbon pool by folate: 7, 0
- Phenylalanine, tyrosine and tryptophan biosynthesis: 7, 0
- Citrate cycle (TCA cycle): 6, 0
- Thiamine metabolism: 6, 0
- Glycerophospholipid metabolism: 6, 0
- Peptidoglycan biosynthesis: 6, 0
- Chloroalkane and chloroalkene degradation: 5, 0
- Riboflavin metabolism: 4, 0
- Pyruvate metabolism: 4, 0
- Phenylalanine metabolism: 4, 0
- Pentose phosphate pathway: 4, 0
- Taurine and hypotaurine metabolism: 3, 0
- D-Glutamine and D-glutamate metabolism: 3, 0
- Pentose and glucuronate interconversions: 3, 0
- beta-Alanine metabolism: 3, 0
- Valine, leucine and isoleucine degradation: 3, 0
- Tryptophan metabolism: 3, 0
- Vitamin B6 metabolism: 2, 0
- D-Alanine metabolism: 2, 0
- Glutathione metabolism: 2, 0
- Methane metabolism: 2, 0
- Carbon fixation in photosynthetic organisms: 2, 0
- Synthesis and degradation of ketone bodies: 2, 0
- L-idonate degradation: 2, 0
- Streptomycin biosynthesis: 2, 0
- Tyrosine metabolism: 2, 0
- Lysine degradation: 2, 0
- Sphingolipid metabolism: 2, 0
- Selenocompound metabolism: 2, 0
- Butirosin and neomycin biosynthesis: 2, 0
- Naphthalene degradation: 2, 0
- Lipoic acid metabolism: 2, 0
- (aminomethyl)phosphonate degradation: 1, 0
- pyruvate fermentation to acetate and lactate I: 1, 0
- superoxide radicals degradation: 1, 0
- superpathway of chorismate metabolism: 1, 0
- Sulfur metabolism: 1, 0
- S-methyl-5-thio-alpha-D-ribose 1-phosphate degradation II: 1, 0
- Ubiquinone and other terpenoid-quinone biosynthesis: 1, 0
- Starch and sucrose metabolism: 1, 0
- Nitrogen metabolism: 1, 0
- succinoglycan biosynthesis: 1, 0
- L-lysine biosynthesis I: 1, 0
- C5-Branched dibasic acid metabolism: 1, 0
- Fructose and mannose metabolism: 1, 0
- Phosphonate and phosphinate metabolism: 1, 0
- Ascorbate and aldarate metabolism: 1, 0
- superpathway of seleno-compound metabolism: 1, 0
- D-Arginine and D-ornithine metabolism: 1, 0
- enterobacterial common antigen biosynthesis: 1, 0
- lactose degradation II: 1, 0
- Limonene and pinene degradation: 1, 0
- Biosynthesis of ansamycins: 1, 0
- long-chain fatty acid activation: 1, 0
- N-Glycan biosynthesis: 1, 0
- arsenate detoxification I (glutaredoxin): 1, 0
- UREA CYCLE: 1, 0
- superpathway of cytosolic glycolysis (plants), pyruvate dehydrogenase and TCA cycle: 1, 0
- superpathway of fatty acid biosynthesis II (plant): 1, 0
- superpathway of branched chain amino acid biosynthesis: 1, 0
- spermine and spermidine degradation I: 1, 0
- superpathway of phospholipid biosynthesis I (bacteria): 1, 0
- ATP biosynthesis: 1, 0
- L-leucine degradation I: 1, 0

Biomass reaction Biomass_Bacteria: 54.613 H2O + 59.98 ATP + 0.001787 NAD + 4.5e-05 NADH + 0.000335 NADPH + 0.000112 NADP + 0.000168 CoA + 0.01128 NH3 + 0.000223 FAD + 0.000223 Pyridoxal phosphate + 0.000223 S-Adenosyl-L-methionine + 0.000279 Acetyl-CoA + 0.2557 L-Glutamate + 0.000223 Heme + 0.003008 Mn2+ + 0.5953 Glycine + 0.003008 Zn2+ + 0.4991 L-Alanine + 0.2091 GTP + 0.3334 L-Lysine + 0.2342 L-Aspartate + 0.000223 GSH + 0.00376 Sulfate + 0.2874 L-Arginine + 0.1298 CTP + 0.2557 L-Glutamine + 0.2097 L-Serine + 0.000223 TPP + 0.003008 Cu2+ + 0.1493 L-Methionine + 0.1401 UTP + 0.004512 Ca2+ + 0.05523 L-Tryptophan + 0.18 L-Phenylalanine + 0.134 L-Tyrosine + 3.1e-05 Malonyl-CoA + 9.8e-05 Succinyl-CoA + 0.08899 L-Cysteine + 0.000223 Tetrahydrofolate + 0.004512 Cl- + 0.4378 L-Leucine + 0.02481 dATP + 0.03327 Putrescine + 0.0921 L-Histidine + 0.000223 5-10-Methylenetetrahydrofolate + 0.2148 L-Proline + 0.2342 L-Asparagine + 0.003008 Co2+ + 0.4119 L-Valine + 0.2465 L-Threonine + 0.000223 10-Formyltetrahydrofolate + 0.000223 Chorismate + 0.000223 Riboflavin + 0.02561 dGTP + 0.007519 Mg + 0.006744 Spermidine + 0.2823 L-Isoleucine + 0.000223 5-Methyltetrahydrofolate + 0.02561 dCTP + 0.02481 TTP + 0.000223 Siroheme + 5.5e-05 Bactoprenyl diphosphate + 0.006767 Fe2+ + 0.006767 fe3 + 0.001345 two linked disacharide tripeptide murein units (uncrosslinked, middle of chain) + 0.000605 two disacharide linked murein units, tripeptide crosslinked tetrapeptide (A2pm->D-ala) (middle of chain) + 0.005381 two linked disacharide tetrapeptide murein units (uncrosslinked, middle of chain) + 0.005448 two disacharide linked murein units, tetrapeptide corsslinked tetrapeptide (A2pm->D-ala) (middle of chain) + 0.000673 three disacharide linked murein units (tetrapeptide crosslinked tetrapeptide (A2pm->D-ala) & tetrapeptide corsslinked tetrapeptide (A2pm->D-ala)) (middle of chain) => 59.81 ADP + 58.8062 Phosphate + 0.7498 PPi + 59.81 H+ + Biomass